Path2Models BMID000000140650: genome-scale metabolic model of Chloroflexus aurantiacus (strain ATCC 29364 / DSM 637 / Y-400-fl)
Generated automatically from KEGG and MetaCyc with the SuBliMinaL Toolbox for the Path2Models project (PMID 24180668). The file also holds 1944 placeholder transport steps without genes, one for each metabolite, which are not listed.

The model has 1982 reactions, 3825 metabolites and 1563 genes. Metabolites by compartment: intracellular 1896, extracellular 1896, biomass 33.
The model assigns no subsystems; reactions are grouped by the KEGG pathway of their KEGG reaction, so a group may be only a fragment of its pathway. Arrows are two-way because the pipeline did not curate directions.

Subsystems (reactions, genes):
- Reactions with no subsystem: 735, 549
- Purine metabolism: 87, 114
- Pyrimidine metabolism: 75, 72
- Porphyrin and chlorophyll metabolism: 73, 97
- Arginine and proline metabolism: 52, 83
- Fatty acid biosynthesis: 45, 20
- Pyruvate metabolism: 44, 77
- Glycolysis / Gluconeogenesis: 42, 90
- Carbon fixation pathways in prokaryotes: 42, 85
- Cysteine and methionine metabolism: 37, 44
- Methane metabolism: 35, 81
- Glyoxylate and dicarboxylate metabolism: 35, 55
- Glycine, serine and threonine metabolism: 31, 65
- Amino sugar and nucleotide sugar metabolism: 31, 50
- Phenylalanine, tyrosine and tryptophan biosynthesis: 31, 45
- Valine, leucine and isoleucine degradation: 29, 44
- Alanine, aspartate and glutamate metabolism: 28, 45
- Aminoacyl-tRNA biosynthesis: 27, 55
- Nicotinate and nicotinamide metabolism: 27, 24
- Citrate cycle (TCA cycle): 26, 50
- Starch and sucrose metabolism: 26, 37
- Tyrosine metabolism: 26, 26
- Fatty acid degradation: 25, 25
- Butanoate metabolism: 25, 44
- Valine, leucine and isoleucine biosynthesis: 24, 25
- Pentose phosphate pathway: 23, 41
- Tryptophan metabolism: 23, 26
- One carbon pool by folate: 22, 20
- Lysine biosynthesis: 22, 32
- Fructose and mannose metabolism: 21, 36
- Terpenoid backbone biosynthesis: 21, 19
- Phenylalanine metabolism: 21, 27
- Carbon fixation in photosynthetic organisms: 20, 40
- Ubiquinone and other terpenoid-quinone biosynthesis: 20, 24
- Histidine metabolism: 20, 31
- Folate biosynthesis: 20, 15
- Fatty acid elongation: 19, 12
- Pantothenate and CoA biosynthesis: 19, 32
- Benzoate degradation: 17, 28
- Glycerophospholipid metabolism: 17, 20
- Galactose metabolism: 16, 19
- Nitrogen metabolism: 16, 21
- Carotenoid biosynthesis: 16, 9
- Peptidoglycan biosynthesis: 15, 22
- Chlorocyclohexane and chlorobenzene degradation: 15, 11
- Propanoate metabolism: 14, 27
- Selenocompound metabolism: 14, 19
- Glutathione metabolism: 13, 17
- Vitamin B6 metabolism: 13, 9
- Sulfur metabolism: 12, 21
- Cyanoamino acid metabolism: 11, 16
- Chloroalkane and chloroalkene degradation: 11, 13
- Thiamine metabolism: 11, 10
- Riboflavin metabolism: 11, 16
- Glycerolipid metabolism: 10, 18
- Biotin metabolism: 10, 9
- Steroid degradation: 10, 3
- Biosynthesis of unsaturated fatty acids: 9, 12
- Xylene degradation: 9, 15
- alpha-Linolenic acid metabolism: 9, 7
- Lysine degradation: 8, 15
- C5-Branched dibasic acid metabolism: 8, 9
- Dioxin degradation: 8, 12
- Streptomycin biosynthesis: 7, 22
- Inositol phosphate metabolism: 6, 11
- Aminobenzoate degradation: 6, 12
- D-Glutamine and D-glutamate metabolism: 6, 18
- beta-Alanine metabolism: 6, 8
- Lipoic acid metabolism: 6, 3
- Isoquinoline alkaloid biosynthesis: 5, 7
- Styrene degradation: 5, 12
- Phosphonate and phosphinate metabolism: 5, 8
- Lipopolysaccharide biosynthesis: 5, 5
- Pentose and glucuronate interconversions: 4, 6
- Synthesis and degradation of ketone bodies: 4, 8
- Geraniol degradation: 4, 4
- Betalain biosynthesis: 4, 2
- Polyketide sugar unit biosynthesis: 4, 13
- Arachidonic acid metabolism: 4, 5
- Toluene degradation: 4, 7
- Polycyclic aromatic hydrocarbon degradation: 4, 1
- Ascorbate and aldarate metabolism: 3, 3
- Taurine and hypotaurine metabolism: 3, 4
- Glucosinolate biosynthesis: 3, 4
- Penicillin and cephalosporin biosynthesis: 3, 5
- Tropane, piperidine and pyridine alkaloid biosynthesis: 3, 3
- Limonene and pinene degradation: 3, 2
- Retinol metabolism: 3, 5
- Steroid hormone biosynthesis: 3, 1
- Sesquiterpenoid and triterpenoid biosynthesis: 3, 1
- Novobiocin biosynthesis: 2, 5
- Caprolactam degradation: 2, 2
- Fluorobenzoate degradation: 2, 1
- D-Alanine metabolism: 2, 10
- Butirosin and neomycin biosynthesis: 2, 4
- Naphthalene degradation: 2, 4
- Ethylbenzene degradation: 2, 3
- Phenylpropanoid biosynthesis: 2, 6
- Steroid biosynthesis: 2, 1
- Biosynthesis of siderophore group nonribosomal peptides: 1, 2
- Indole alkaloid biosynthesis: 1, 2
- Benzoxazinoid biosynthesis: 1, 4
- Biosynthesis of vancomycin group antibiotics: 1, 3
- Tetracycline biosynthesis: 1, 5
- Aflatoxin biosynthesis: 1, 5
- Nitrotoluene degradation: 1, 4
- Zeatin biosynthesis: 1, 1
- N-Glycan biosynthesis: 1, 1
- Biosynthesis of ansamycins: 1, 1
- Primary bile acid biosynthesis: 1, 0
- Atrazine degradation: 1, 1
- Biosynthesis of type II polyketide products: 1, 2
- Brassinosteroid biosynthesis: 1, 1
- Insect hormone biosynthesis: 1, 0

Biomass reaction BIOMASS_REACTION: glycine + L-tyrosine zwitterion + L-aspartate(1-) + L-lysinium(1+) + L-threonine zwitterion + L-isoleucine zwitterion + L-leucine zwitterion + L-valine zwitterion + L-argininium(1+) + L-asparagine zwitterion + glutamate(1-) + L-glutamine zwitterion + L-proline + L-histidine zwitterion + L-alanine zwitterion + L-serine + L-cysteine zwitterion + L-methionine zwitterion + L-phenylalanine + L-tryptophan zwitterion + AMP + GMP(3-) + CMP + UMP(2-) + dAMP + dGMP(2-) + dCMP(2-) + dTMP + glycogen + ATP => ADP + phosphate + biomass